2676754.3 (emmamglass/bacterialvaginosis_interactions): Fructose and mannose metabolism
Organism: Bifidobacteriaceae bacterium NR002
5 reactions and 5 genes.
The model file names no subsystems; reactions are grouped by the subsystem or pathway that their identifiers have in BiGG, VMH, KEGG or MetaCyc, so a group may be only a fragment of its pathway.
The model names genes by KEGG entries, such as dat:HRM2_08670. These are probably homologs, not this organism's own genes.

reaction | equation | compartment | EC | gene rule | PMID
rxn06224_c: Protein-N(pai)-phosphohistidine:sugar N(pai)-phosphotransferase | D-Mannitol + Protein N-pros-phosphohistidine ⇌ 1-O-phosphonato-D-mannitol + Protein histidine | cytosol | 2.7.1.69 | dat:HRM2_08670 | -
rxn33633_c: Mannose-1-Phosphate Guanylyltransferase | D-Mannose1-phosphate + GTP → GDP-mannose + PPi | cytosol | 2.7.7.13 | ful:C4N20_04100 | -
rxn32658_c: ATP:D-fructose 6-phosphotransferase | D-Fructose + ATP ⇌ ADP + H+ + 6-O-phosphonato-beta-D-fructofuranose | cytosol | 2.7.1.1, 2.7.1.4 | gva:HMPREF0424_0462 | -
rxn32754_c: D-Mannose 6-phosphate 1,6-phosphomutase | D-Mannose1-phosphate ⇌ D-mannose-6-phosphate | cytosol | 5.4.2.8 | fsl:EJO69_03760 | -
rxn38459_c: D-Fructose 1-phosphate D-glyceraldehyde-3-phosphate-lyase | D-fructose-1-phosphate ⇌ D-Glyceraldehyde + Glycerone-phosphate | cytosol | 4.1.2.13 | gva:HMPREF0424_0114 | -